# Porphyrin metabolism - Bacillus sp. WP8
KEGG pathway bacw00860
Organism: Bacillus sp. WP8 (Prokaryotes > Bacteria > Bacilli > Bacillus)
Derived from the reference map by orthology, which does not show that the pathway is active here.
Class: Metabolism > Metabolism of cofactors and vitamins

Heme biosynthesis, bacteria, glutamyl-tRNA => coproporphyrin III => heme (module M00926, complete in this genome)
1. L-Glutamyl-tRNA(Glu) => (S)-4-Amino-5-oxopentanoate. L-Glutamyl-tRNA(Glu) + NADPH + H+ <=> (S)-4-Amino-5-oxopentanoate + tRNA(Glu) + NADP+ (R04109, EC 1.2.1.70). Catalysed by glutamyl-tRNA reductase: QR42_12435.
2. (S)-4-Amino-5-oxopentanoate => 5-Aminolevulinate. 5-Aminolevulinate <=> (S)-4-Amino-5-oxopentanoate (R02272, EC 5.4.3.8). Catalysed by glutamate-1-semialdehyde 2,1-aminomutase: QR42_04215, QR42_12410.
3. 5-Aminolevulinate => Porphobilinogen. 2 5-Aminolevulinate <=> Porphobilinogen + 2 H2O (R00036, EC 4.2.1.24). Catalysed by porphobilinogen synthase: QR42_12415.
4. Porphobilinogen => Hydroxymethylbilane. 4 Porphobilinogen + H2O <=> Hydroxymethylbilane + 4 Ammonia (R00084, EC 2.5.1.61). Catalysed by hydroxymethylbilane synthase: QR42_12425.
5. Hydroxymethylbilane => Uroporphyrinogen III. Hydroxymethylbilane <=> Uroporphyrinogen III + H2O (R03165, EC 4.2.1.75). Catalysed by uroporphyrinogen-III synthase: QR42_09165, QR42_12420.
6. Uroporphyrinogen III => Coproporphyrinogen III. Uroporphyrinogen III <=> Coproporphyrinogen III + 4 CO2 (R03197, EC 4.1.1.37). Catalysed by uroporphyrinogen decarboxylase: QR42_04995.
7. Coproporphyrinogen III => Coproporphyrin III. Coproporphyrinogen III + 3 Oxygen <=> Coproporphyrin III + 3 Hydrogen peroxide (R04178, EC 1.3.3.15). Catalysed by protoporphyrinogen/coproporphyrinogen III oxidase: QR42_05005.
8. Coproporphyrin III => Fe-coproporphyrin III. Fe-coproporphyrin III + 2 H+ <=> Coproporphyrin III + Fe2+ (R11329, EC 4.99.1.9). Catalysed by protoporphyrin/coproporphyrin ferrochelatase: QR42_05000.
9. Fe-coproporphyrin III => Heme. Fe-coproporphyrin III + 2 Hydrogen peroxide <=> Heme + 2 CO2 + 4 H2O (R11522, EC 1.3.98.5). Catalysed by hydrogen peroxide-dependent heme synthase: QR42_17140.

Siroheme biosynthesis, glutamyl-tRNA => siroheme (module M00846, complete in this genome)
1. L-Glutamyl-tRNA(Glu) => (S)-4-Amino-5-oxopentanoate. Reaction R04109 (QR42_12435), as in step 1 of module M00926.
2. (S)-4-Amino-5-oxopentanoate => 5-Aminolevulinate. Reaction R02272 (QR42_04215, QR42_12410), as in step 2 of module M00926.
3. 5-Aminolevulinate => Porphobilinogen. Reaction R00036 (QR42_12415), as in step 3 of module M00926.
4. Porphobilinogen => Hydroxymethylbilane. Reaction R00084 (QR42_12425), as in step 4 of module M00926.
5. Hydroxymethylbilane => Uroporphyrinogen III. Reaction R03165 (QR42_09165, QR42_12420), as in step 5 of module M00926.
6. Uroporphyrinogen III => Precorrin 2. 2 S-Adenosyl-L-methionine + Uroporphyrinogen III <=> 2 S-Adenosyl-L-homocysteine + Precorrin 2 (R03194, EC 2.1.1.107). Catalysed by uroporphyrin-III C-methyltransferase: QR42_07460.
7. Precorrin 2 => Sirohydrochlorin. Precorrin 2 + NAD+ <=> Sirohydrochlorin + NADH + H+ (R03947, EC 1.3.1.76). Catalysed by precorrin-2 dehydrogenase: QR42_07470.
8. Sirohydrochlorin => Siroheme. Siroheme + 2 H+ <=> Fe2+ + Sirohydrochlorin (R02864, EC 4.99.1.4). Catalysed by sirohydrochlorin ferrochelatase: QR42_07465.

Heme biosynthesis, plants and bacteria, glutamate => heme (module M00121, partly present)
1. L-Glutamate => L-Glutamyl-tRNA(Glu). Reaction R05578. No gene is listed for this step.
2. L-Glutamyl-tRNA(Glu) => (S)-4-Amino-5-oxopentanoate. Reaction R04109 (QR42_12435), as in step 1 of module M00926.
3. (S)-4-Amino-5-oxopentanoate => 5-Aminolevulinate. Reaction R02272 (QR42_04215, QR42_12410), as in step 2 of module M00926.
4. 5-Aminolevulinate => Porphobilinogen. Reaction R00036 (QR42_12415), as in step 3 of module M00926.
5. Porphobilinogen => Hydroxymethylbilane. Reaction R00084 (QR42_12425), as in step 4 of module M00926.
6. Hydroxymethylbilane => Uroporphyrinogen III. Reaction R03165 (QR42_09165, QR42_12420), as in step 5 of module M00926.
7. Uroporphyrinogen III => Coproporphyrinogen III. Reaction R03197 (QR42_04995), as in step 6 of module M00926.
8. Coproporphyrinogen III => Protoporphyrinogen IX. Coproporphyrinogen III + 2 S-Adenosyl-L-methionine <=> Protoporphyrinogen IX + 2 CO2 + 2 L-Methionine + 2 5'-Deoxyadenosine (R06895, EC 1.3.98.3). Catalysed by oxygen-independent coproporphyrinogen III oxidase: QR42_04845, QR42_11520.
9. Protoporphyrinogen IX => Protoporphyrin. Protoporphyrinogen IX + 3 Oxygen <=> Protoporphyrin + 3 Hydrogen peroxide (R03222, EC 1.3.3.4). Catalysed by protoporphyrinogen/coproporphyrinogen III oxidase: QR42_05005.
10. Protoporphyrin => Heme. Protoporphyrin + Fe2+ <=> Heme + 2 H+ (R00310, EC 4.98.1.1). Catalysed by protoporphyrin/coproporphyrin ferrochelatase: QR42_05000.

Further reactions
Cob(II)yrinate a,c diamide => Adenosyl cobyrinate a,c diamide. 2 ATP + 2 Cob(II)yrinate a,c diamide + [Reduced NADPH---hemoprotein reductase] <=> 2 Triphosphate + 2 Adenosyl cobyrinate a,c diamide + [Oxidized NADPH---hemoprotein reductase] (R12184, EC 2.5.1.17). Catalysed by cob(I)alamin adenosyltransferase: QR42_15030.
Cob(I)yrinate a,c diamide => Adenosyl cobyrinate a,c diamide. Cob(I)yrinate a,c diamide + ATP <=> Adenosyl cobyrinate a,c diamide + Triphosphate (R05220, EC 2.5.1.17). Catalysed by cob(I)alamin adenosyltransferase: QR42_15030.
Uroporphyrinogen I => Coproporphyrinogen I. Uroporphyrinogen I <=> Coproporphyrinogen I + 4 CO2 (R04972, EC 4.1.1.37). Catalysed by uroporphyrinogen decarboxylase: QR42_04995.
Heme => Heme O. Heme + H2O + trans,trans-Farnesyl diphosphate <=> Heme O + Diphosphate (R07411, EC 2.5.1.141). Catalysed by heme o synthase: QR42_07065, QR42_11885.
Heme O => Heme A. Heme O + H2O + 2 Acceptor <=> Heme A + 2 Reduced acceptor (R07412, EC 1.17.99.9). Catalysed by heme a synthase: QR42_07060.
Cob(I)alamin => Cobamide coenzyme. ATP + Cob(I)alamin <=> Triphosphate + Cobamide coenzyme (R01492, EC 2.5.1.17). Catalysed by cob(I)alamin adenosyltransferase: QR42_15030.
Cobinamide => Adenosyl cobinamide. ATP + Cobinamide <=> Triphosphate + Adenosyl cobinamide (R07268, EC 2.5.1.17). Catalysed by cob(I)alamin adenosyltransferase: QR42_15030.

Modules complete in this genome
Siroheme biosynthesis, glutamyl-tRNA => siroheme (M00846)
Heme biosynthesis, bacteria, glutamyl-tRNA => coproporphyrin III => heme (M00926)
